Valine, leucine, and isoleucine metabolism in Streptococcus agalactiae GB00955
Subsystem of AGORA2 Streptococcus agalactiae GB00955, a genome-scale metabolic model of Streptococcus agalactiae GB00955, version 2.01. It holds 12 reactions and 6 genes.

1. acetolactate synthase, EC 2.2.1.6
   proton + 2 Pyruvate => (S)-2-Acetolactate + Carbon dioxide  (cytosol)
   Genes: alsS [WP_000140344.1]

2. pyruvatethiamin diphosphate acetaldehydetransferase, EC 2.2.1.6
   proton + Pyruvate + Thiamine diphosphate => Carbon dioxide + Hydroxy ethyl Thiamin diphosphate  (cytosol)
   Genes: SAG0369_RS113660 or alsS [WP_000140344.1]

3. 3 hydroxyisobutyrate dehydrogenase, EC 1.1.1.31
   3-hydroxy-2-methylpropanoate + Nicotinamide adenine dinucleotide => 2-methyl-3-oxopropanoate + proton + Nicotinamide adenine dinucleotide - reduced  (cytosol)
   Genes: SAG0369_RS117085

4. Isoleucine Transaminase, EC 2.6.1.42
   2-Oxoglutarate + L-isoleucine <=> 3-methyl-2-oxopentanoate + L-glutamate  (cytosol)
   Genes: 1154960.3.1638_18.peg

5. 2-oxoisovalerate dehydrogenase (acylating; 3-methyl-2-oxopentanoate), EC 1.2.1.25
   3-methyl-2-oxopentanoate + Coenzyme A + Nicotinamide adenine dinucleotide => 2-methylbutanoyl-CoA(4-) + Carbon dioxide + Nicotinamide adenine dinucleotide - reduced  (cytosol)

6. Leucine Transaminase, EC 2.6.1.42, 2.6.1.6, 2.6.1.67
   2-Oxoglutarate + L-leucine <=> 4-methyl-2-oxopentanoate + L-glutamate  (cytosol)
   Genes: 1154960.3.1638_18.peg

7. 2-oxoisovalerate dehydrogenase (acylating; 4-methyl-2-oxopentaoate), EC 1.2.1.25
   4-methyl-2-oxopentanoate + Coenzyme A + Nicotinamide adenine dinucleotide <=> Carbon dioxide + Isovaleryl-CoA + Nicotinamide adenine dinucleotide - reduced  (cytosol)

8. Valine Transaminase, EC 2.6.1.42, 2.6.1.6
   2-Oxoglutarate + L-valine <=> 3-methyl-2-oxobutanoate + L-glutamate  (cytosol)
   Genes: 1154960.3.1638_18.peg

9. ketol-acid reductoisomerase (2-Acetolactate), EC 1.1.1.86
   (S)-2-Aceto-2-hydroxybutanoate + proton + Nicotinamide adenine dinucleotide phosphate - reduced <=> (R)-2,3-Dihydroxy-3-methylpentanoate + Nicotinamide adenine dinucleotide phosphate  (cytosol)

10. Dihydroxy-acid dehydratase (2,3-dihydroxy-3-methylpentanoate), EC 4.2.1.9
   (R)-2,3-Dihydroxy-3-methylpentanoate => 3-methyl-2-oxopentanoate + Water  (cytosol)

11. 2-Methylacetyl-CoA thiolase, EC 2.3.1.16
   2-methylacetoacetyl-CoA(4-) + Coenzyme A => Acetyl-CoA + Propanoyl-CoA  (cytosol)
   Genes: SAG0369_RS111025

12. (2R,3S)-2-methylmalyl-CoA hydro-lyase (2-methylfumaryl-CoA-forming)
   L-erythro-3-Methylmalyl-CoA <=> Water + proton + Mesaconyl-CoA  (cytosol)
   Genes: WP_000667365.1

Genes: alsS, SAG0369_RS113660, SAG0369_RS117085, 1154960.3.1638_18.peg, SAG0369_RS111025, WP_000667365.1